One subsystem of 525381.4 (emmamglass/PATHGENN), a genome-scale metabolic model of Streptococcus pneumoniae TCH8431/19A: 10 reactions and 7 genes.
The model file names no subsystems; reactions are grouped by the subsystem or pathway that their identifiers have in BiGG, VMH, KEGG or MetaCyc, so a group may be only a fragment of its pathway.
Identifiers like spd:SPD_1536 are KEGG genes, often of other species, which seem to stand in for this genome's matching genes.

- Mevalonic acid + 2 NAD + CoA <=> HMG-CoA + 2 NADH + 2 H+ in the cytosol. Hydroxymethylglutaryl-Coa Reductase (EC 1.1.1.88), encoded by spd:SPD_1536.
- 5-phosphomevalonate + ATP + H+ <=> ADP + 5-diphosphomevalonate in the cytosol. Atp:(R)-5-Phosphomevalonate Phosphotransferase (EC 2.7.4.2), encoded by spw:SPCG_0378.
- 5-diphosphomevalonate + ATP => Isopentenyldiphosphate + CO2 + ADP + Phosphate in the cytosol. Atp:(R)-5-Diphosphomevalonate Carboxy-Lyase (Adding Atp; Isopentenyl-Diphosphate-Forming) (EC 4.1.1.33), encoded by spw:SPCG_0377.
- Geranyldiphosphate + Isopentenyldiphosphate => Farnesyldiphosphate + PPi + H+ in the cytosol. (2E,6E)-farnesyl diphosphate synthase (EC 2.5.1.10), encoded by spn:SP_1205.
- Isopentenyldiphosphate + Farnesyldiphosphate => Geranylgeranyl diphosphate + PPi + H+ in the cytosol. Trans,Trans-Farnesyl-Diphosphate:Isopentenyl-Diphosphate Farnesyltranstransferase (EC 2.5.1.29), encoded by spn:SP_1205.
- DMAPP + Isopentenyldiphosphate => PPi + H+ + Geranyldiphosphate in the cytosol. (2E,6E)-farnesyl diphosphate synthetase (EC 2.5.1.1), encoded by spn:SP_1205.
- trans,trans,cis-Geranylgeranyl diphosphate + 7 Isopentenyldiphosphate => 7 PPi + 7 H+ + Bactoprenyl diphosphate in the cytosol. Di-Trans,Poly-Cis-Decaprenyl-Diphosphate:Isopentenyl-Diphosphate (EC 2.5.1.31), encoded by spn:SP_0261.
- Isopentenyldiphosphate <=> DMAPP in the cytosol. Isopentenylpyrophosphate Isomerase (EC 5.3.3.2), encoded by spn:SP_0384.
- 1-Hydroxy-2-methyl-2-butenyl 4-diphosphate + NADH + H+ => H2O + NAD + DMAPP in the cytosol. (E)-4-hydroxy-3-methylbut-2-en-1-yl diphosphate reductase (EC 1.17.1.2), encoded by sth:STH1670.
- NADPH + H+ + 1-Hydroxy-2-methyl-2-butenyl 4-diphosphate => H2O + NADP + Isopentenyldiphosphate in the cytosol. (E)-4-hydroxy-3-methylbut-2-en-1-yl diphosphate reductase (EC 1.17.1.2), encoded by sth:STH1670.

Subsystem: Terpenoid backbone biosynthesis